Streptomycin biosynthesis in Mycobacterium intermedium
Subsystem of 28445.10 (emmamglass/ProbioticsAndWomensHealth), a genome-scale metabolic model of Mycobacterium intermedium. It holds 8 reactions and 14 genes.
The model file names no subsystems; reactions are grouped by the subsystem or pathway that their identifiers have in BiGG, VMH, KEGG or MetaCyc, so a group may be only a fragment of its pathway.
The model names genes by KEGG entries, such as mul:MUL_0064. These are probably homologs, not this organism's own genes.

1. 1D-myo-inositol-3-phosphate lyase (isomerizing) (rxn38174_c), EC 5.5.1.4
   6-O-phosphonato-alpha-D-glucopyranose -> Inositol 3-phosphate  (cytosol)
   Genes: mul:MUL_0064

2. Myo-Inositol-1(Or 4)-Monophosphatase (rxn28001_c), EC 3.1.3.25
   H2O + Inositol 3-phosphate -> Phosphate + L-Inositol  (cytosol)
   Genes: mavi:RC58_04890 or mkn:MKAN_27870

3. Hexokinase (rxn34232_c), EC 2.7.1.1, 2.7.1.2
   ATP + D-Glucose <-> ADP + H+ + D-glucose-6-phosphate  (cytosol)
   Genes: mtu:Rv0650 or xce:Xcel_2121

4. Dttp:Alpha-D-Glucose-1-Phosphate Thymidylyltransferase (rxn33715_c), EC 2.7.7.24
   Glucose-1-phosphate + TTP <-> PPi + dTDPglucose  (cytosol)
   Genes: mpa:MAP_3828 or xyl:ET495_09035

5. Dtdp-Glucose 4,6-Dehydratase (rxn33182_c), EC 4.2.1.46
   dTDPglucose -> H2O + dTDP-4-oxo-6-deoxy-D-glucose  (cytosol)
   Genes: salh:HMF8227_00721 or hma:rrnAC2178 or mce:MCAN_34811

6. dTDP-4-dehydro-6-deoxy-D-glucose 3,5-epimerase (rxn02000_c), EC 5.1.3.13
   dTDP-4-oxo-6-deoxy-D-glucose <-> dTDP-4-oxo-L-rhamnose  (cytosol)
   Genes: mkn:MKAN_27450 or mtu:Rv3465

7. Dtdp-4-Dehydrorhamnose Reductase (rxn32259_c), EC 1.1.1.133
   dTDP-4-oxo-L-rhamnose + NADPH + H+ <-> dTDP-rhamnose + NADP  (cytosol)
   Genes: mti:MRGA423_20470

8. ATP:streptomycin 6-phosphotransferase (rxn01593_c), EC 2.7.1.72
   Streptomycin + ATP <-> Streptomycin 6-phosphate + ADP + H+  (cytosol)
   Genes: fre:Franean1_3590